C5-Branched dibasic acid metabolism in Prevotella nigrescens
Subsystem of 28133.90 (emmamglass/PATHGENN), a genome-scale metabolic model of Prevotella nigrescens. It holds 3 reactions and 5 genes.
The model file names no subsystems; reactions are grouped by the subsystem or pathway that their identifiers have in BiGG, VMH, KEGG or MetaCyc, so a group may be only a fragment of its pathway.
Gene identifiers with a prefix, such as pit:PIN17_0464, appear to be sequence matches in KEGG and can belong to other species.

1. L-threo-3-Methylaspartate carboxy-aminomethylmutase (rxn00195_c), EC 5.4.99.1
   L-threo-3-Methylaspartate ⇌ L-Glutamate  (cytosol)
   Genes: pit:PIN17_0464 or pit:PIN17_0466

2. L-threo-3-Methylaspartate ammonia-lyase (rxn02625_c), EC 4.3.1.2
   L-threo-3-Methylaspartate → Mesaconate + NH3  (cytosol)
   Genes: pit:PIN17_0467

3. Itaconate--CoA ligase (ADP-forming) (rxn30152_c), EC 6.2.1.5
   Itaconate + ATP + CoA ⇌ Itaconyl-CoA + ADP + Phosphate  (cytosol)
   Genes: pit:PIN17_A0725 or pit:PIN17_A0726

Genes: pit:PIN17_0464, pit:PIN17_0466, pit:PIN17_0467, pit:PIN17_A0725, pit:PIN17_A0726